One subsystem of TBhypo3815_SEED_model (celawson87/reverseEcology), a genome-scale metabolic model of an organism or community that the file does not name: 14 reactions and 16 genes.
The model file names no subsystems; reactions are grouped by the subsystem or pathway that their identifiers have in BiGG, VMH, KEGG or MetaCyc, so a group may be only a fragment of its pathway.

1. 2-Deoxy-D-ribose 1-phosphate 1,5-phosphomutase, EC 5.4.2.7
   deoxyribose-1-phosphate ⇌ deoxyribose-5-phosphate  (cytosol_0)
   Genes: TBhypo3815_CDS_3839

2. Deoxyribokinase, EC 2.7.1.15
   deoxyribose-5-phosphate + ADP ⇌ ATP + Thyminose  (cytosol_0)
   Genes: TBhypo3815_CDS_2991

3. 2-Deoxy-D-ribose-5-phosphate acetaldehyde-lyase, EC 4.1.2.4
   deoxyribose-5-phosphate ⇌ Glyceraldehyde3-phosphate + Acetaldehyde  (cytosol_0)
   Genes: TBhypo3815_CDS_3944

4. Sedoheptulose-7-phosphate:D-glyceraldehyde-3-phosphate, EC 2.2.1.1
   Sedoheptulose7-phosphate + Glyceraldehyde3-phosphate ⇌ D-Xylulose5-phosphate + ribose-5-phosphate  (cytosol_0)
   Genes: TBhypo3815_CDS_2905 or TBhypo3815_CDS_4042 or TBhypo3815_CDS_2727

5. ATP:D-ribose 5-phosphotransferase, EC 2.7.1.15
   D-Ribose + ATP ⇌ ADP + ribose-5-phosphate  (cytosol_0)
   Genes: TBhypo3815_CDS_2991

6. ATP:D-ribose-5-phosphate pyrophosphotransferase, EC 2.7.6.1
   ATP + ribose-5-phosphate ⇌ AMP + PRPP  (cytosol_0)
   Genes: TBhypo3815_CDS_3312

7. D-Ribose-5-phosphate ketol-isomerase, EC 5.3.1.6
   ribose-5-phosphate ⇌ D-Ribulose5-phosphate  (cytosol_0)
   Genes: TBhypo3815_CDS_2658

8. D-arabino-3-Hexulose 6-phosphate formaldehyde-lyase, EC 4.1.2.-
   D-Ribulose5-phosphate + Formaldehyde ⇌ D-arabino-6-Phospho-hex-3-ulose  (cytosol_0)
   Genes: TBhypo3815_CDS_4256

9. D-Ribose 1,5-phosphomutase, EC 5.4.2.7
   Ribose 1-phosphate ⇌ ribose-5-phosphate  (cytosol_0)
   Genes: TBhypo3815_CDS_3839

10. Sedoheptulose-7-phosphate:D-glyceraldehyde-3-phosphate, EC 2.2.1.2
   Sedoheptulose7-phosphate + Glyceraldehyde3-phosphate ⇌ D-Erythrose4-phosphate + D-fructose-6-phosphate  (cytosol_0)
   Genes: TBhypo3815_CDS_2950 or TBhypo3815_CDS_2907

11. beta-D-Glucose-6-phosphate:NADP+ 1-oxoreductase, EC 1.1.1.49
   NADP + beta-D-Glucose 6-phosphate ⇌ H+ + 6-phospho-D-glucono-1-5-lactone + NADPH  (cytosol_0)
   Genes: TBhypo3815_CDS_3403

12. 6-Phospho-D-glucono-1,5-lactone lactonohydrolase, EC 3.1.1.31
   H2O + 6-phospho-D-glucono-1-5-lactone → H+ + 6-Phospho-D-gluconate  (cytosol_0)
   Genes: TBhypo3815_CDS_3404

13. 6-Phospho-D-gluconate:NADP+ 2-oxidoreductase (decarboxylating), EC 1.1.1.44
   NADP + 6-Phospho-D-gluconate → CO2 + D-Ribulose5-phosphate + NADPH  (cytosol_0)
   Genes: TBhypo3815_CDS_3402

14. D-Glucono-1,5-lactone lactonohydrolase, EC 3.1.1.17
   H2O + Gluconolactone → H+ + GLCN  (cytosol_0)
   Genes: TBhypo3815_CDS_2489 or TBhypo3815_CDS_4625

Genes: TBhypo3815_CDS_2905, TBhypo3815_CDS_4042, TBhypo3815_CDS_2727, TBhypo3815_CDS_4256, TBhypo3815_CDS_2950, TBhypo3815_CDS_2907, TBhypo3815_CDS_3839, TBhypo3815_CDS_3403, TBhypo3815_CDS_2991, TBhypo3815_CDS_2489, TBhypo3815_CDS_4625, TBhypo3815_CDS_3312, TBhypo3815_CDS_2658, TBhypo3815_CDS_3944, TBhypo3815_CDS_3402, TBhypo3815_CDS_3404

Subsystem: Pentose phosphate pathway